Nucleotide sugar metabolism in Escherichia coli MS 85 1
Subsystem of AGORA2 Escherichia coli MS 85 1, a genome-scale metabolic model of Escherichia coli MS 85 1, version 2.01. It holds 6 reactions and 10 genes.

1. GTP:alpha-D-glucose-1-phosphate guanylyltransferase
   D-Glucose 1-phosphate + GTP + H+ → GDP-glucose + Diphosphate  (cytosol)
   Genes: HMPREF9350_RS24245 or WP_000011616.1

2. CDP-3,6-dideoxy-D-glucose 2-epimerase
   CDP-3,6-dideoxy-D-glucose ⇌ CDP-3,6-dideoxy-D-mannose  (cytosol)
   Genes: HMPREF9350_RS08535

3. ADP:glucose-1-phosphate adenylyltransferase
   ADP + D-Glucose 1-phosphate + H+ ⇌ ADP alpha-D-glucoside(2-) + phosphate  (cytosol)
   Genes: WP_001090386.1

4. Glucose-1-Phosphate Thymidylyltransferase, EC 2.7.7.24
   dTTP + D-Glucose 1-phosphate + H+ → dTDP-glucose(2-) + Diphosphate  (cytosol)
   Genes: HMPREF9350_RS17815 or HMPREF9350_RS08520

5. DTDPglucose 4, 6-Dehydratase, EC 4.2.1.46
   dTDP-glucose(2-) → dTDP-4-dehydro-6-deoxy-alpha-D-glucose(2-) + H2O  (cytosol)
   Genes: HMPREF9350_RS08525 or WP_001226604.1

6. ATP:D-ribose-5-phosphate 1-phosphotransferase
   ATP + alpha-D-Ribose 5-phosphate ⇌ ADP + H+ + D-Ribose 1,5-bisphosphate  (cytosol)
   Genes: WP_000068067.1 or HMPREF9350_RS11490

Genes: HMPREF9350_RS24245, WP_000011616.1, HMPREF9350_RS08535, WP_001090386.1, HMPREF9350_RS17815, HMPREF9350_RS08520, WP_000068067.1, HMPREF9350_RS11490, HMPREF9350_RS08525, WP_001226604.1